GCA_000020225.1 (dienerlab/2026_strain_course): Reactions with no subsystem (part 1 of 2)
Organism: an organism or community that the file does not name
395 reactions and 52 genes.

reaction | equation | compartment | EC | gene rule | PMID
ATP phosphohydrolase (polar-amino-acid-importing) | H2O [cytosol] + ATP [cytosol] + L-Glutamate [extracellular space] → Phosphate [cytosol] + H+ [cytosol] + ADP [cytosol] + L-Glutamate [cytosol] | several | 3.6.3.21 | CP001071_1_1446 | -
GLUt2 | L-Glutamate [extracellular space] + H+ [extracellular space] ⇌ H+ [cytosol] + L-Glutamate [cytosol] | several | - | CP001071_1_222 | -
Na+/glutamate symport | L-Glutamate [extracellular space] + Na+ [extracellular space] ⇌ L-Glutamate [cytosol] + Na+ [cytosol] | several | - | CP001071_1_222 | -
Bacterial Gram-negative biomass reaction | 34.9229 H2O + 0.00338811 TPP + 40.1655 ATP + 0.00338811 NAD + 0.00338811 FAD + 0.145888 L-Methionine + 0.00338811 S-Adenosyl-L-methionine + 0.00338811 CoA + 0.00338811 NADP + 0.204842 L-Serine + 0.249808 L-Glutamate + 0.249808 L-Glutamine + 0.00338811 Pyridoxal phosphate + 0.228824 L-Aspartate + 0.487625 L-Alanine + 0.581552 Glycine + 0.203372 GTP + 0.325749 L-Lysine + 0.228824 L-Asparagine + 0.00729445 Sulfate + 0.280784 L-Arginine + 0.136423 UTP + 0.126318 CTP + 0.0539585 L-Tryptophan + 0.175865 L-Phenylalanine + 0.130899 L-Tyrosine + 0.240815 L-Threonine + 0.0869331 L-Cysteine + 0.00338811 Tetrahydrofolate + 0.00338811 10-Formyltetrahydrofolate + 0.00338811 5-Methyltetrahydrofolate + 0.427671 L-Leucine + 0.0246833 dATP + 0.00338811 Putrescine + 0.0899308 L-Histidine + 0.401691 L-Valine + 0.0254861 dCTP + 0.0254861 dGTP + 0.275788 L-Isoleucine + 0.0246833 TTP + 0.013799 Bactoprenyl diphosphate + 0.00338811 GSH + 0.00729445 Mn2+ + 0.00729445 Zn2+ + 0.00729445 Co2+ + 0.00729445 fe3 + 0.00338811 ACP + 0.00729445 Ca2+ + 0.00729445 Cu2+ + 0.00729445 Fe2+ + 0.209839 L-Proline + 0.00338811 Menaquinone 8 + 0.00338811 2-Demethylmenaquinone 8 + 0.00729445 K+ + 0.00729445 Mg + 0.0104044 phosphatidylethanolamine dioctadecanoyl + 0.0104044 Diisoheptadecanoylphosphatidylethanolamine + 0.0104044 Dianteisoheptadecanoylphosphatidylethanolamine + 0.00729445 Cl- + 0.00338811 Spermidine + 0.00338811 Riboflavin + 0.00338811 Heme + 0.00338811 Calomide + 0.00338811 Siroheme + 0.0104044 Phosphatidylglycerol dioctadecanoyl + 0.0104044 Stearoylcardiolipin (B. subtilis) + 0.0104044 Diisoheptadecanoylphosphatidylglycerol + 0.0104044 Isoheptadecanoylcardiolipin (B. subtilis) + 0.0104044 Dianteisoheptadecanoylphosphatidylglycerol + 0.0104044 Anteisoheptadecanoylcardiolipin (B. subtilis) + 0.013799 core oligosaccharide lipid A + 0.013799 Peptidoglycan polymer (n subunits) → 0.731928 PPi + 39.9927 Phosphate + 40 H+ + 40 ADP + 0.00338811 Dimethylbenzimidazole + 0.00338811 apo-ACP + 0.00338811 Cobinamide + 0.013799 Peptidoglycan polymer (n-1 subunits) + Biomass | cytosol | - | - | -
ATP:cobinamide Cobeta-adenosyltransferase | ATP + Cobinamide ⇌ Triphosphate + Adenosyl cobinamide | cytosol | 2.5.1.17 | - | -
2-amino-4-hydroxy-6-(erythro-1,2,3-trihydroxypropyl) dihydropteridine triphosphate lyase | 7,8-Dihydroneopterin 3'-triphosphate ⇌ Triphosphate + 6-Pyruvoyltetrahydropterin | cytosol | 4.2.3.12 | - | -
6-Lactoyl-5,6,7,8-tetrahydropterin:NADP+ 2'-oxidoreductase | NADP + 6-Lactoyl-5,6,7,8-tetrahydropterin ⇌ H+ + NADPH + 6-Pyruvoyltetrahydropterin | cytosol | 1.1.1.153 | - | -
rxn11742 | 2 NADP + Tetrahydrobiopterin ⇌ 2 H+ + 2 NADPH + 6-Pyruvoyltetrahydropterin | cytosol | 1.1.1.153 | - | -
Adenosyl cobinamide kinase | ATP + Adenosyl cobinamide → H+ + ADP + Adenosyl cobinamide phosphate | cytosol | 2.7.1.156 | - | -
CoA:apo-[acyl-carrier-protein] pantetheinephosphotransferase | CoA + apo-ACP ⇌ H+ + Adenosine 3-5-bisphosphate + ACP | cytosol | 2.7.8.7 | - | -
Adenosine 3',5'-bisphosphate 3'-phosphohydrolase | H2O + Adenosine 3-5-bisphosphate → Phosphate + AMP | cytosol | 3.1.3.7 | - | -
1-tetradecanoyl-sn-glycerol 3-phosphate O-acyltransferase (n-C14:0) | H+ + Myristoyl-ACP + 1-tetradecanoyl-sn-glycerol 3-phosphate ⇌ ACP + 1,2-ditetradecanoyl-sn-glycerol 3-phosphate | cytosol | 2.3.1.51 | - | -
glycerol-3-phosphate acyltransferase (C14:0) | Glycerol-3-phosphate + Myristoyl-ACP ⇌ ACP + 1-tetradecanoyl-sn-glycerol 3-phosphate | cytosol | 2.3.1.15 | - | -
CDP-diacylglycerol synthetase (n-C14:0) | CTP + 1,2-ditetradecanoyl-sn-glycerol 3-phosphate → PPi + H+ + CDP-1,2-ditetradecanoylglycerol | cytosol | 2.7.7.41 | - | -
Peptidoglycan subunit synthesis | Undecaprenyl-diphospho-N-acetylmuramoyl--N-acetylglucosamine-L-ala-D-glu-meso-2-6-diaminopimeloyl-D-ala-D-ala + Peptidoglycan polymer (n-1 subunits) ⇌ Bactoprenyl diphosphate + Peptidoglycan polymer (n subunits) | cytosol | - | - | -
L-Ornithine:2-oxo-acid aminotransferase | 2-Oxoglutarate + Ornithine ⇌ L-Glutamate + L-Glutamate5-semialdehyde | cytosol | 2.6.1.13 | - | -
3-Phosphoserine:2-oxoglutarate aminotransferase | 2-Oxoglutarate + phosphoserine ⇌ L-Glutamate + 3-Phosphonooxypyruvate | cytosol | 2.6.1.52 | - | -
O-Phospho-4-hydroxy-L-threonine:2-oxoglutarate aminotransferase | 2-Oxoglutarate + 4-(Phosphonooxy)-threonine ⇌ L-Glutamate + 2-Oxo-3-hydroxy-4-phosphobutanoate | cytosol | 2.6.1.52 | - | -
4-Aminobutanoate:2-oxoglutarate aminotransferase | 2-Oxoglutarate + GABA ⇌ L-Glutamate + 4-Oxobutanoate | cytosol | 2.6.1.19 | - | -
Succinate-semialdehyde:NAD+ oxidoreductase | H2O + NAD + 4-Oxobutanoate → 2 H+ + NADH + Succinate | cytosol | 1.2.1.24 | - | -
Transport of succinate, extracellular | 2 H+ [extracellular space] + Succinate [extracellular space] ⇌ 2 H+ [cytosol] + Succinate [cytosol] | several | 2.A.56.-.- | CP001071_1_843 or CP001071_1_859 | -
succinate transport out via proton antiport (periplasm) | Succinate [cytosol] + H+ [extracellular space] → H+ [cytosol] + Succinate [extracellular space] | several | - | CP001071_1_843 or CP001071_1_859 | -
Succinate transport via ABC system | H2O [cytosol] + ATP [cytosol] + Succinate [extracellular space] → Phosphate [cytosol] + H+ [cytosol] + ADP [cytosol] + Succinate [cytosol] | several | - | CP001071_1_986 or CP001071_1_987 | -
Succinate-semialdehyde:NADP+ oxidoreductase | H2O + NADP + 4-Oxobutanoate → 2 H+ + NADPH + Succinate | cytosol | 1.2.1.16 | - | -
4-phospho-D-erythronate:NAD+ 2-oxidoreductase | NAD + 4-Phosphoerythronate ⇌ H+ + NADH + 2-Oxo-3-hydroxy-4-phosphobutanoate | cytosol | 1.1.1.290 | - | -
ABC-type manganese permease complex | H2O [cytosol] + ATP [cytosol] + Mn2+ [extracellular space] → Phosphate [cytosol] + H+ [cytosol] + ADP [cytosol] + Mn2+ [cytosol] | several | 3.6.3.35, 3.A.1.15.-, 7.2.2.c | CP001071_1_219 | -
ATP phosphohydrolase (polar-amino-acid-importing) | H2O [cytosol] + ATP [cytosol] + L-Lysine [extracellular space] → Phosphate [cytosol] + H+ [cytosol] + ADP [cytosol] + L-Lysine [cytosol] | several | 3.6.3.21 | CP001071_1_1446 | -
Lysine transporter | L-Lysine [extracellular space] + H+ [extracellular space] ⇌ H+ [cytosol] + L-Lysine [cytosol] | several | - | - | -
ATP phosphohydrolase (polar-amino-acid-importing) | H2O [cytosol] + ATP [cytosol] + L-Aspartate [extracellular space] → Phosphate [cytosol] + H+ [cytosol] + ADP [cytosol] + L-Aspartate [cytosol] | several | 3.6.3.21 | CP001071_1_1446 | -
Aspartate-H+ symport | L-Aspartate [extracellular space] + H+ [extracellular space] ⇌ H+ [cytosol] + L-Aspartate [cytosol] | several | - | CP001071_1_843 | -
ATP phosphohydrolase (polar-amino-acid-importing) | H2O [cytosol] + ATP [cytosol] + L-Arginine [extracellular space] → Phosphate [cytosol] + H+ [cytosol] + ADP [cytosol] + L-Arginine [cytosol] | several | 3.6.3.21, 3.A.1.3.- | CP001071_1_1446 | -
ornithine transport via ABC system | H2O [cytosol] + ATP [cytosol] + Ornithine [extracellular space] → Phosphate [cytosol] + H+ [cytosol] + ADP [cytosol] + Ornithine [cytosol] | several | 3.6.3.21 | CP001071_1_1446 | -
L-ornithine carboxy-lyase (putrescine-forming) | H+ + Ornithine → CO2 + Putrescine | cytosol | 4.1.1.17 | - | -
putrescine transport in via proton antiport, irreversible | Putrescine [cytosol] + H+ [extracellular space] → H+ [cytosol] + Putrescine [extracellular space] | several | - | - | -
Transport of putrescine, extracellular | H+ [extracellular space] + Putrescine [extracellular space] → H+ [cytosol] + Putrescine [cytosol] | several | - | - | -
ATP phosphohydrolase (polar-amino-acid-importing) | H2O [cytosol] + ATP [cytosol] + L-Histidine [extracellular space] → Phosphate [cytosol] + H+ [cytosol] + ADP [cytosol] + L-Histidine [cytosol] | several | 3.6.3.21 | - | -
HISt2 | L-Histidine [extracellular space] + H+ [extracellular space] ⇌ H+ [cytosol] + L-Histidine [cytosol] | several | - | - | -
nonpolar-amino-acid-transporting ATPase | H2O [cytosol] + ATP [cytosol] + L-Valine [extracellular space] → Phosphate [cytosol] + H+ [cytosol] + ADP [cytosol] + L-Valine [cytosol] | several | 3.6.3.22 | CP001071_1_1446 | -
L-valine transport in via proton symport | L-Valine [extracellular space] + H+ [extracellular space] ⇌ H+ [cytosol] + L-Valine [cytosol] | several | - | - | -
ATP phosphohydrolase (polar-amino-acid-importing) | H2O [cytosol] + ATP [cytosol] + L-Threonine [extracellular space] → Phosphate [cytosol] + H+ [cytosol] + ADP [cytosol] + L-Threonine [cytosol] | several | 3.6.3.21 | CP001071_1_1446 | -
L-threonine  via sodium symport (periplasm) | L-Threonine [extracellular space] + Na+ [extracellular space] ⇌ L-Threonine [cytosol] + Na+ [cytosol] | several | - | - | -
ATP phosphohydrolase (ferric-ion-transporting) | H2O [cytosol] + ATP [cytosol] + fe3 [extracellular space] → Phosphate [cytosol] + H+ [cytosol] + ADP [cytosol] + fe3 [cytosol] | several | 3.6.3.30, 7.2.2.e | CP001071_1_1402 or CP001071_1_1614 or CP001071_1_1615 or CP001071_1_879 | -
Na+/malate symporter | L-Malate [extracellular space] + 2 Na+ [extracellular space] ⇌ L-Malate [cytosol] + 2 Na+ [cytosol] | several | - | - | -
Maltose permease MAL31 | L-Malate [extracellular space] + 2 H+ [extracellular space] ⇌ 2 H+ [cytosol] + L-Malate [cytosol] | several | 2.A.56.-.- | - | -
transport of malate [extraorganism-cytosol](secondary symport) TDT family | H+ [extracellular space] + L-Malate [periplasm] ⇌ H+ [cytosol] + L-Malate [cytosol] | several | - | - | -
phosphate Na+ symporter | Phosphate [extracellular space] + 2 Na+ [extracellular space] ⇌ Phosphate [cytosol] + 2 Na+ [cytosol] | several | - | CP001071_1_1410 or CP001071_1_1637 | -
Alanine-Sodium symporter | Na+ [extracellular space] + L-Alanine [extracellular space] ⇌ L-Alanine [cytosol] + Na+ [cytosol] | several | - | CP001071_1_41 | -
L-alanine transport in via proton symport | L-Alanine [extracellular space] + H+ [extracellular space] ⇌ H+ [cytosol] + L-Alanine [cytosol] | several | - | CP001071_1_41 | -
Inorganic phosphate transporter | Phosphate [extracellular space] + 2 H+ [extracellular space] ⇌ Phosphate [cytosol] + 2 H+ [cytosol] | several | 2.A.20.-.- | CP001071_1_1410 or CP001071_1_1637 | -
N-acetylneuraminate proton symport | H+ [extracellular space] + Neu5Ac [extracellular space] ⇌ H+ [cytosol] + Neu5Ac [cytosol] | several | - | CP001071_1_1425 | -
acetate reversible transport via proton symport | H+ [extracellular space] + Acetate [extracellular space] ⇌ H+ [cytosol] + Acetate [cytosol] | several | 2.A.1.13.- | CP001071_1_107 or CP001071_1_109 or CP001071_1_2037 or CP001071_1_2050 or CP001071_1_221 or CP001071_1_892 or CP001071_1_893 | -
Na+/Acetate symport (periplasm) | Na+ [extracellular space] + Acetate [extracellular space] ⇌ Acetate [cytosol] + Na+ [cytosol] | several | - | CP001071_1_107 or CP001071_1_109 or CP001071_1_2037 or CP001071_1_2050 or CP001071_1_221 or CP001071_1_892 or CP001071_1_893 | -
Transport of a-ketoglutarate, extracellular | 2 H+ [extracellular space] + 2-Oxoglutarate [extracellular space] ⇌ 2 H+ [cytosol] + 2-Oxoglutarate [cytosol] | several | 2.A.1.6.- | CP001071_1_222 | -
2,5-dioxopentanoate:NADP+ 5-oxidoreductase | H2O + NADP + 2,5-Dioxopentanoate ⇌ 2 H+ + NADPH + 2-Oxoglutarate | cytosol | 1.2.1.26 | - | -
iron (II) transport via ABC system | H2O [cytosol] + ATP [cytosol] + Fe2+ [extracellular space] → Phosphate [cytosol] + H+ [cytosol] + ADP [cytosol] + Fe2+ [cytosol] | several | - | CP001071_1_1402 or CP001071_1_1614 or CP001071_1_1615 or CP001071_1_879 | -
D-fructose transport via PEP:Pyr PTS | Phosphoenolpyruvate [cytosol] + D-Fructose [extracellular space] → Pyruvate [cytosol] + D-fructose-1-phosphate [cytosol] | several | - | CP001071_1_1766 | -
2-dehydro-3-deoxy-L-pentonate glycolaldehyde-lyase (pyruvate-forming) | 2-Dehydro-3-deoxy-L-pentonate ⇌ Pyruvate + Glycolaldehyde | cytosol | 4.1.2.28 | - | -
pyruvate reversible transport via proton symport | H+ [extracellular space] + Pyruvate [extracellular space] ⇌ H+ [cytosol] + Pyruvate [cytosol] | several | - | - | -
rxn12188 | H2O + D-fructose-1-phosphate → Phosphate + D-Fructose | cytosol | 3.1.3.68 | - | -
ATP:D-fructose 6-phosphotransferase | ATP + D-Fructose → H+ + ADP + D-fructose-6-phosphate | cytosol | 2.7.1.4 | - | -
sedoheptulose-7-phosphate:D-glyceraldehyde-3-phosphate glyceronetransferase | Glyceraldehyde3-phosphate + Sedoheptulose7-phosphate ⇌ D-fructose-6-phosphate + D-Erythrose4-phosphate | cytosol | 2.2.1.2 | - | -
D-sorbitol-6-phosphate:NAD 2-oxidoreductase | NAD + Sorbitol 6-phosphate ⇌ H+ + NADH + D-fructose-6-phosphate | cytosol | 1.1.1.140 | - | -
D-mannose-6-phosphate aldose-ketose-isomerase | D-mannose-6-phosphate ⇌ D-fructose-6-phosphate | cytosol | 5.3.1.8 | - | -
D-Glucitol:NAD+ 2-oxidoreductase | NAD + Sorbitol ⇌ H+ + NADH + D-Fructose | cytosol | 1.1.1.14 | - | -
D-fructose transport in via proton symport | H+ [extracellular space] + D-Fructose [extracellular space] ⇌ H+ [cytosol] + D-Fructose [cytosol] | several | - | - | -
Proline-specific permease | H+ [extracellular space] + GABA [extracellular space] ⇌ H+ [cytosol] + GABA [cytosol] | several | - | CP001071_1_38 | -
transport of 4-aminobutyrate [extraorganism-cytosol](secondary symport) | H+ [extracellular space] + GABA [periplasm] ⇌ H+ [cytosol] + GABA [cytosol] | several | - | CP001071_1_38 | -
D-galactose transport in via proton symport | H+ [extracellular space] + Galactose [extracellular space] ⇌ H+ [cytosol] + Galactose [cytosol] | several | - | CP001071_1_973 | -
glycine transport in/out via proton symport | H+ [extracellular space] + Glycine [extracellular space] ⇌ H+ [cytosol] + Glycine [cytosol] | several | 2.A.3.1.- | CP001071_1_41 | -
glycine transport in via sodium symport (periplasm) | Na+ [extracellular space] + Glycine [extracellular space] ⇌ Glycine [cytosol] + Na+ [cytosol] | several | - | CP001071_1_41 | -
L-Serine:glyoxylate aminotransferase | Glyoxalate + L-Serine ⇌ Glycine + Hydroxypyruvate | cytosol | 2.6.1.45 | - | -
Na(+)-transporting ATPase | H2O [cytosol] + ATP [cytosol] + Na+ [cytosol] → Phosphate [cytosol] + H+ [cytosol] + ADP [cytosol] + Na+ [extracellular space] | several | 3.6.3.7, 7.2.2.1, 7.2.2.3 | CP001071_1_1530 or CP001071_1_202 or CP001071_1_2041 or CP001071_1_205 or CP001071_1_219 or CP001071_1_509 or CP001071_1_511 | -
diphosphate transport in via ABC system | H2O [cytosol] + ATP [cytosol] + PPi [extracellular space] → PPi [cytosol] + Phosphate [cytosol] + H+ [cytosol] + ADP [cytosol] | several | - | CP001071_1_1530 | -
L-rhamnose transport via proton symport | H+ [extracellular space] + L-Rhamnose [extracellular space] ⇌ H+ [cytosol] + L-Rhamnose [cytosol] | several | - | CP001071_1_1862 or CP001071_1_1863 or CP001071_1_322 or CP001071_1_677 | -
sulfate transport in via proton symport | 2 H+ [extracellular space] + Sulfate [extracellular space] ⇌ 2 H+ [cytosol] + Sulfate [cytosol] | several | 2.A.53.-.- | - | -
sulfate transport via sodium symport | 2 Na+ [extracellular space] + Sulfate [extracellular space] ⇌ Sulfate [cytosol] + 2 Na+ [cytosol] | several | - | - | -
L-fucose transport via proton symport | H+ [extracellular space] + L-Fucose [extracellular space] ⇌ H+ [cytosol] + L-Fucose [cytosol] | several | - | CP001071_1_1844 | -
L-alanine transport via ABC system (periplasm) | H2O [cytosol] + ATP [cytosol] + L-Alanine [extracellular space] → Phosphate [cytosol] + H+ [cytosol] + ADP [cytosol] + L-Alanine [cytosol] | several | 3.6.3.22 | CP001071_1_1446 | -
Fructose transport via PEP:Pyr PTS (f6p generating) (periplasm) | Phosphoenolpyruvate [cytosol] + D-Fructose [extracellular space] → Pyruvate [cytosol] + D-fructose-6-phosphate [cytosol] | several | - | CP001071_1_1766 | -
Mercury (Hg+2) ABC transporter (periplasm) | H2O [cytosol] + ATP [cytosol] + Hg2+ [cytosol] → Phosphate [cytosol] + H+ [cytosol] + ADP [cytosol] + Hg2+ [extracellular space] | several | - | CP001071_1_1099 or CP001071_1_1849 or CP001071_1_879 | -
K(+)-importing ATPase | H2O [cytosol] + ATP [cytosol] + K+ [extracellular space] → Phosphate [cytosol] + H+ [cytosol] + ADP [cytosol] + K+ [cytosol] | several | 3.6.3.10, 3.6.3.12, 7.2.2.d | CP001071_1_1152 or CP001071_1_1153 or CP001071_1_219 or CP001071_1_834 or CP001071_1_835 | -
Mg2+-importing ATPase | H2O [cytosol] + ATP [cytosol] + Mg [extracellular space] → Phosphate [cytosol] + H+ [cytosol] + ADP [cytosol] + Mg [cytosol] | several | 3.6.3.2, 7.2.2.m | CP001071_1_219 | -
Lead (Pb+2) ABC transporter | H2O [cytosol] + ATP [cytosol] + Pb [cytosol] → Phosphate [cytosol] + H+ [cytosol] + ADP [cytosol] + Pb [extracellular space] | several | - | CP001071_1_1087 or CP001071_1_1099 or CP001071_1_1849 or CP001071_1_879 | -
H+/K+ gastric/non-gastric P-ATPase and ABC ATPase | H2O [cytosol] + ATP [cytosol] + K+ [extracellular space] → Phosphate [cytosol] + ADP [cytosol] + H+ [extracellular space] + K+ [cytosol] | several | - | CP001071_1_1152 or CP001071_1_1153 or CP001071_1_219 or CP001071_1_834 or CP001071_1_835 | -
Na+/K+-exchanging ATPase | H2O [cytosol] + ATP [cytosol] + Na+ [cytosol] + K+ [extracellular space] → Phosphate [cytosol] + H+ [cytosol] + ADP [cytosol] + Na+ [extracellular space] + K+ [cytosol] | several | - | CP001071_1_1152 or CP001071_1_1153 or CP001071_1_219 or CP001071_1_834 or CP001071_1_835 | -
ATP phosphohydrolase (polar-amino-acid-importing) | H2O [cytosol] + ATP [cytosol] + L-Serine [extracellular space] → Phosphate [cytosol] + H+ [cytosol] + ADP [cytosol] + L-Serine [cytosol] | several | 3.6.3.21 | CP001071_1_1446 | -
Phosphatidylserine syntase (n-C18:0) | L-Serine + CDP-1,2-dioctadecanoylglycerol → 2 H+ + CMP + phosphatidylserine dioctadecanoyl | cytosol | 2.7.8.8 | - | -
isoheptadecanoyl-CDPdiacylglycerol-serine O-phosphatidyltransferase | L-Serine + CDP-1,2-diisoheptadecanoylglycerol → 2 H+ + CMP + Diisoheptadecanoylphosphatidylserine | cytosol | 2.7.8.8 | - | -
anteisoheptadecanoyl-CDPdiacylglycerol-serine O-phosphatidyltransferase | L-Serine + CDP-1,2-dianteisoheptadecanoylglycerol → 2 H+ + CMP + Dianteisoheptadecanoylphosphatidylserine | cytosol | 2.7.8.8 | - | -
SERt2 | H+ [extracellular space] + L-Serine [extracellular space] ⇌ H+ [cytosol] + L-Serine [cytosol] | several | 2.A.42.-.- | - | -
phosphate ABC transporter permease protein | PPi [cytosol] + 3 H+ [cytosol] → 3 H+ [extracellular space] + PPi [extracellular space] | several | - | CP001071_1_1530 | -
transport of fumarate [extraorganism-cytosol](secondary symport) | H+ [extracellular space] + Fumarate [periplasm] ⇌ H+ [cytosol] + Fumarate [cytosol] | several | - | CP001071_1_843 | -
Transport of dicarboxylates, extracellular | 2 H+ [extracellular space] + Fumarate [extracellular space] ⇌ 2 H+ [cytosol] + Fumarate [cytosol] | several | 2.A.56.-.- | CP001071_1_843 | -
FUMt3 | Fumarate [cytosol] + H+ [extracellular space] → H+ [cytosol] + Fumarate [extracellular space] | several | - | CP001071_1_843 | -
D-Arabinose transport via proton symport | H+ [extracellular space] + D-Arabinose [extracellular space] ⇌ H+ [cytosol] + D-Arabinose [cytosol] | several | - | CP001071_1_778 | -
NADH-Ubiquinone Oxidoreductase (Na+ translocating) | H+ [cytosol] + NADH [cytosol] + 2 Na+ [cytosol] + Ubiquinone-8 [cytosol] → NAD [cytosol] + 2 Na+ [extracellular space] + Ubiquinol-8 [cytosol] | several | - | CP001071_1_1410 or CP001071_1_1637 or CP001071_1_2043 or CP001071_1_41 | -
D-mannose transport via ABC system | H2O [cytosol] + ATP [cytosol] + D-Mannose [extracellular space] → Phosphate [cytosol] + H+ [cytosol] + ADP [cytosol] + D-Mannose [cytosol] | several | - | - | -
ITP:D-mannose 6-phosphotransferase | ITP + D-Mannose → H+ + IDP + D-mannose-6-phosphate | cytosol | 2.7.1.1, 2.7.1.2 | - | -
D-mannose transport in via proton symport | H+ [extracellular space] + D-Mannose [extracellular space] ⇌ H+ [cytosol] + D-Mannose [cytosol] | several | - | - | -
dATP:D-mannose 6-phosphotransferase | dATP + D-Mannose → H+ + dADP + D-mannose-6-phosphate | cytosol | 2.7.1.1, 2.7.1.2 | - | -
ATP:dAMP phosphotransferase | H+ + ATP + dAMP ⇌ ADP + dADP | cytosol | 2.7.4.3 | - | -
Deoxycholate transporter | H+ [cytosol] + Deoxycholate [cytosol] ⇌ H+ [extracellular space] + Deoxycholate [extracellular space] | several | - | CP001071_1_109 or CP001071_1_2037 or CP001071_1_2043 or CP001071_1_2050 or CP001071_1_221 or CP001071_1_778 or CP001071_1_893 | -
H2Ot5 | H2O [extracellular space] ⇌ H2O [cytosol] | several | - | - | -
Ammonia transport via diffusion | NH3 [extracellular space] ⇌ NH3 [cytosol] | several | - | - | -
CO2 transporter via diffusion | CO2 [extracellular space] ⇌ CO2 [cytosol] | several | - | - | -
O2 transport via diffusion | O2 [extracellular space] ⇌ O2 [cytosol] | several | - | - | -
5-Methylthio-D-ribose transport in/out via proton symport | H+ [extracellular space] + 5-Methylthio-D-ribose [extracellular space] ⇌ H+ [cytosol] + 5-Methylthio-D-ribose [cytosol] | several | - | - | -
propionate transp or t in via proton symp or t | H+ [extracellular space] + Propionate [extracellular space] ⇌ H+ [cytosol] + Propionate [cytosol] | several | 2.A.20.-.- | - | -
Urea transport via facilitate diffusion | Urea [extracellular space] ⇌ Urea [cytosol] | several | - | - | -
(R)-Propane-1,2-diol transport via diffusion (extracellular to periplasm) | (R)-1,2-Propanediol [cytosol] ⇌ (R)-1,2-Propanediol [extracellular space] | several | - | - | -
(S)-Propane-1,2-diol transport via diffusion (extracellular to periplasm) | 1,2-Propanediol [cytosol] ⇌ 1,2-Propanediol [extracellular space] | several | - | - | -
Cyanide transport via diffusion (extracellular to periplasm) | HCN [cytosol] ⇌ HCN [extracellular space] | several | - | - | -
Dimethyl sulfoxide transport via diffusion (extracellular to periplasm) | DMSO [cytosol] ⇌ DMSO [extracellular space] | several | - | - | -
Dimethyl sulfide transport via diffusion (extracellular to periplasm) | Methyl sulfide [cytosol] ⇌ Methyl sulfide [extracellular space] | several | - | - | -
ethanol transport via diffusion (extracellular to periplasm) | Ethanol [cytosol] ⇌ Ethanol [extracellular space] | several | - | - | -
Glyceraldehyde transport via diffusion (extracellular to periplasm) | D-Glyceraldehyde [cytosol] ⇌ D-Glyceraldehyde [extracellular space] | several | - | - | -
hydrogen peroxide transport via diffusion (external) | H2O2 [cytosol] ⇌ H2O2 [extracellular space] | several | - | - | -
h2s transport (periplasm) | H+ [cytosol] + H2S [cytosol] ⇌ H+ [extracellular space] + H2S [extracellular space] | several | - | - | -
hydrogen transport via diffusion (extracellular to periplasm) | H2 [cytosol] ⇌ H2 [extracellular space] | several | - | - | -
Indole transport via diffusion (extracellular to periplasm) | indol [cytosol] ⇌ indol [extracellular space] | several | - | - | -
molybdate transport via diffusion (extracellular to periplasm) | Molybdate [cytosol] ⇌ Molybdate [extracellular space] | several | - | - | -
nitrious oxide transport via diffusion (extracellular to periplasm) | Nitrous oxide [cytosol] ⇌ Nitrous oxide [extracellular space] | several | - | - | -
nitric oxide transport via diffusion (extracellular to periplasm) | NO [cytosol] ⇌ NO [extracellular space] | several | - | - | -
propanal transport via diffusion (extracellular to periplasm) | Propanal [cytosol] ⇌ Propanal [extracellular space] | several | - | - | -
Trimethylamine N-oxide transport via diffusion (extracellular to periplasm) | (CH3)3NO [cytosol] ⇌ (CH3)3NO [extracellular space] | several | - | - | -
Methanethiol Transport | MTTL [extracellular space] ⇌ MTTL [cytosol] | several | - | - | -
Methane Transport | Methane [extracellular space] ⇌ Methane [cytosol] | several | - | - | -
CO transporter via diffusion | H+ [extracellular space] + CO [cytosol] ⇌ H+ [cytosol] + CO [extracellular space] | several | - | - | -
Methanol diffusion | Methanol [extracellular space] ⇌ Methanol [cytosol] | several | - | - | -
methanol:NAD+ oxidoreductase | NAD + Methanol ⇌ H+ + NADH + Formaldehyde | cytosol | 1.1.1.244 | - | -
formaldehyde transport via diffusion (extracellular to periplasm) | Formaldehyde [cytosol] ⇌ Formaldehyde [extracellular space] | several | - | - | -
Formaldehyde:NAD+ oxidoreductase | H2O + NAD + Formaldehyde → 2 H+ + NADH + Formate | cytosol | 1.2.1.46 | - | -
formate transport in via proton symport | H+ [extracellular space] + Formate [extracellular space] ⇌ H+ [cytosol] + Formate [cytosol] | several | - | CP001071_1_1609 | -
formate transport out via proton antiport | Formate [cytosol] + H+ [extracellular space] → H+ [cytosol] + Formate [extracellular space] | several | - | CP001071_1_1609 | -
oxalate formate antiporter | Formate [cytosol] + H+ [extracellular space] + Oxalate [extracellular space] ⇌ H+ [cytosol] + Oxalate [cytosol] + Formate [extracellular space] | several | - | CP001071_1_1609 | -
Anaerobic Adenosine desoxribonucleotide-triphosphate reductase | H+ + ATP + Formate → H2O + CO2 + dATP | cytosol | 1.1.98.6 | - | -
dATP:D-mannose 6-phosphotransferase | dATP + ALPHA-D-MANNOSE → H+ + dADP + D-mannose-6-phosphate | cytosol | 2.7.1.1, 2.7.1.2 | - | -
dATP:D-mannose 6-phosphotransferase | dATP + beta-D-Mannose → H+ + dADP + D-mannose-6-phosphate | cytosol | 2.7.1.1, 2.7.1.2 | - | -
Anaerobic Cytosine desoxribonucleotide-triphosphate reductase | H+ + Formate + CTP → H2O + CO2 + dCTP | cytosol | 1.1.98.6 | - | -
ATP:dCDP phosphotransferase | ATP + dCDP ⇌ ADP + dCTP | cytosol | 2.7.4.6 | - | -
Anaerobic Guanine desoxribonucleotide-triphosphate reductase | H+ + Formate + GTP → H2O + CO2 + dGTP | cytosol | 1.1.98.6 | - | -
ATP:dGDP phosphotransferase | ATP + dGDP ⇌ ADP + dGTP | cytosol | 2.7.4.6 | - | -
Anaerobic Uridine desoxribonucleotide-triphosphate reductase | H+ + Formate + UTP → H2O + CO2 + dUTP | cytosol | 1.1.98.6 | - | -
ATP:dUDP phosphotransferase | ATP + dUDP ⇌ ADP + dUTP | cytosol | 2.7.4.6 | - | -
S-(hydroxymethyl)glutathione synthase | Formaldehyde + GSH ⇌ S-(Hydroxymethyl)glutathione | cytosol | 4.4.1.22 | - | -
Nitrogen exchange, diffusion | N2 [extracellular space] ⇌ N2 [cytosol] | several | - | - | -
Ex16 | hn [extracellular space] ⇌ hn [cytosol] | several | - | - | -
TrnRxn_cpd03662 | n-Butanol [cytosol] ⇌ n-Butanol [extracellular space] | several | - | - | -
Acetone diffusion | Acetone [cytosol] ⇌ Acetone [extracellular space] | several | - | - | -
rxn90023_c0 | 1,3-Propanediol [cytosol] ⇌ 1,3-Propanediol [extracellular space] | several | - | - | -
skatole diffusion | Skatole [extracellular space] ⇌ Skatole [cytosol] | several | - | - | -
ATP:NAD+ 2'-phosphotransferase | ATP + NAD → H+ + ADP + NADP | cytosol | 2.7.1.23 | - | -
ATP:AMP phosphotransferase | H+ + ATP + AMP ⇌ 2 ADP | cytosol | 2.7.4.3 | - | -
ATP:dephospho-CoA 3'-phosphotransferase | ATP + Dephospho-CoA → H+ + ADP + CoA | cytosol | 2.7.1.24 | - | -
ATP:D-glucose 6-phosphotransferase | D-Glucose + ATP → H+ + ADP + D-glucose-6-phosphate | cytosol | 2.7.1.1, 2.7.1.2 | - | -
myo-Inositol Synthesis | H2O + D-glucose-6-phosphate → Phosphate + L-Inositol | cytosol | 3.1.3.25 | - | -
Myo-inositol transporter 1 | H+ [extracellular space] + L-Inositol [extracellular space] ⇌ H+ [cytosol] + L-Inositol [cytosol] | several | - | - | -
L-Proline:NAD+ 5-oxidoreductase | 2 H+ + NADH + 1-Pyrroline-5-carboxylate → NAD + L-Proline | cytosol | 1.5.1.2 | - | -
L-proline transport in via proton symport | H+ [extracellular space] + L-Proline [extracellular space] ⇌ H+ [cytosol] + L-Proline [cytosol] | several | - | - | -
LL-2,6-Diaminoheptanedioate 2-epimerase | LL-2,6-Diaminopimelate ⇌ meso-2,6-Diaminopimelate | cytosol | 5.1.1.7 | - | -
(1R,6R)-6-hydroxy-2-succinylcyclohexa-2,4-diene-1-carboxylate hydrolyase (2-succinylbenzoate-forming) | SHCHC → H2O + Succinylbenzoate | cytosol | 4.2.1.113 | - | -
O-Succinylbenzoate:CoA ligase (AMP-forming) | ATP + CoA + Succinylbenzoate → PPi + H+ + AMP + Succinylbenzoyl-CoA | cytosol | 6.2.1.26 | - | -
alpha-ribazole 5-phosphate phosphatase | H2O + alpha-Ribazole 5'-phosphate → Phosphate + alpha-Ribazole | cytosol | 3.1.3.73 | - | -
Adenosylcobalamin 5'-phosphate synthase | Adenosylcobinamide-GDP + alpha-Ribazole ⇌ H+ + GMP + Calomide | cytosol | 2.7.8.26 | - | -
ATP:GMP phosphotransferase | H+ + ATP + GMP ⇌ ADP + GDP | cytosol | 2.7.4.8 | - | -
Guanosine 5'-monophosphate phosphohydrolase | H2O + GMP → Phosphate + Guanosine | cytosol | 3.1.3.5 | - | -
ATP:guanosine 5'-phosphotransferase | ATP + Guanosine → H+ + ADP + GMP | cytosol | 2.7.1.73 | - | -
Guanosine ion-coupled transport | H+ [extracellular space] + Guanosine [extracellular space] ⇌ H+ [cytosol] + Guanosine [cytosol] | several | - | - | -
guanosine:phosphate alpha-D-ribosyltransferase | Phosphate + Guanosine ⇌ Ribose 1-phosphate + Guanine | cytosol | 2.4.2.1 | - | -
Deoxyguanosine:orthophosphate ribosyltransferase | Phosphate + Deoxyguanosine ⇌ Guanine + deoxyribose-1-phosphate | cytosol | 2.4.2.1 | - | -
Guanine aminohydrolase | H2O + H+ + Guanine → NH3 + XAN | cytosol | 3.5.4.3 | - | -
GMP:diphosphate 5-phospho-alpha-D-ribosyltransferase | PRPP + Guanine → PPi + H+ + GMP | cytosol | 2.4.2.8 | - | -
deoxyuridine:orthophosphate 2-deoxy-D-ribosyltransferase | Phosphate + Deoxyuridine ⇌ Uracil + deoxyribose-1-phosphate | cytosol | 2.4.2.1 | - | -
Deoxyinosine:orthophosphate ribosyltransferase | Phosphate + Deoxyinosine ⇌ HYXN + deoxyribose-1-phosphate | cytosol | 2.4.2.1 | - | -
inosine:phosphate alpha-D-ribosyltransferase | Phosphate + Inosine ⇌ Ribose 1-phosphate + HYXN | cytosol | 2.4.2.1 | - | -
IMP:diphosphate phospho-D-ribosyltransferase | PRPP + HYXN → PPi + H+ + IMP | cytosol | 2.4.2.8 | - | -
Inosine 5'-monophosphate phosphohydrolase | H2O + IMP → Phosphate + Inosine | cytosol | 3.1.3.5 | - | -
INSt2r | H+ [extracellular space] + Inosine [extracellular space] ⇌ H+ [cytosol] + Inosine [cytosol] | several | - | - | -
Adenosine:phosphate alpha-D-ribosyltransferase | Phosphate + Adenosine ⇌ Ribose 1-phosphate + Adenine | cytosol | 2.4.2.1 | - | -
CMP-3-deoxy-D-manno-oct-2-ulosonate:lipid IVA 3-deoxy-D-manno-oct-2-ulosonate transferase | CMP-KDO + Lipid IV(A) → H+ + CMP + KDO-lipid IV(A) | cytosol | 2.4.99.12 | - | -
CMP-3-deoxy-D-manno-oct-2-ulosonate:(KDO)-lipid IVA 3-deoxy-D-manno-oct-2-ulosonate transferase | CMP-KDO + KDO-lipid IV(A) → H+ + CMP + kdo2-lipid iva | cytosol | 2.4.99.13 | - | -
Endotoxin Synthesis (lauroyl transferase) | Dodecanoyl-ACP + kdo2-lipid iva → ACP + Lauroyl-KDO2-lipid IV(A) | cytosol | 2.3.1.-, 2.3.1.241 | - | -
Endotoxin Synthesis (myristoyl transferase) | Myristoyl-ACP + Lauroyl-KDO2-lipid IV(A) → ACP + kdo2-lipid a | cytosol | 2.3.1.- | - | -
heptosyltransferase I (LPS core synthesis) | ADP-L-glycero-D-manno-heptose + kdo2-lipid a → ADP + heptosyl-kdo2-lipidA | cytosol | 2.4.-.- | - | -
heptosyltransferase II (LPS core synthesis) | ADP-L-glycero-D-manno-heptose + heptosyl-kdo2-lipidA ⇌ ADP + heptosyl-heptosyl-kdo2-lipidA | cytosol | 2.-.-.- | - | -
LPS heptose kinase I (LPS core synthesis) | ATP + heptosyl-heptosyl-kdo2-lipidA → H+ + ADP + phospho-heptosyl-heptosyl-kdo2-lipidA | cytosol | - | - | -
heptosyltransferase III (LPS core synthesis) | ADP-L-glycero-D-manno-heptose + phospho-heptosyl-heptosyl-kdo2-lipidA ⇌ ADP + heptosyl-phospho-heptosyl-heptosyl-kdo2-lipidA | cytosol | - | - | -
LPS heptose kinase II (LPS core synthesis) | ATP + heptosyl-phospho-heptosyl-heptosyl-kdo2-lipidA → H+ + ADP + phospho-heptosyl-phospho-heptosyl-heptosyl-kdo2-lipidA | cytosol | - | - | -
3-deoxy-D-manno-octulosonic acid transferase III (LPS core biosynthesis) | CMP-KDO + phospho-heptosyl-phospho-heptosyl-heptosyl-kdo2-lipidA → H+ + CMP + kdo-phospho-heptosyl-phospho-heptosyl-heptosyl-kdo2-lipidA | cytosol | - | - | -
rhamnosyltransferase I (LPS core biosynthesis) | 4 H+ + kdo-phospho-heptosyl-phospho-heptosyl-heptosyl-kdo2-lipidA + dTDP-rhamnose → dTDP + inner core oligosaccharide lipid A | cytosol | - | - | -
ATP:dTDP phosphotransferase | ATP + dTDP ⇌ ADP + TTP | cytosol | 2.7.4.6 | - | -
glucosyltransferase I (LPS core synthesis) | UDP-glucose + inner core oligosaccharide lipid A → 4 H+ + UDP + glucosyl-inner core oligosaccharide lipid A | cytosol | - | - | -
galactosyltransferase I (LPS core synthesis) | UDP-glucose + glucosyl-inner core oligosaccharide lipid A ⇌ UDP + galactosyl-glucosyl-inner core oligosaccharide lipid A | cytosol | - | - | -
glucosyltransferase II (LPS core synthesis) | UDP-glucose + galactosyl-glucosyl-inner core oligosaccharide lipid A ⇌ UDP + glucosyl-galactosyl-glucosyl-inner core oligosaccharide lipid A | cytosol | - | - | -
glucosyltransferase III (LPS core synthesis) | UDP-glucose + glucosyl-galactosyl-glucosyl-inner core oligosaccharide lipid A ⇌ UDP + glucosyl-glucosyl-galactosyl-glucosyl-inner core oligosaccharide lipid A | cytosol | - | - | -
heptosyltransferase IV (LPS core synthesis) | ADP-L-glycero-D-manno-heptose + glucosyl-glucosyl-galactosyl-glucosyl-inner core oligosaccharide lipid A ⇌ ADP + core oligosaccharide lipid A | cytosol | - | - | -